Phosphatidylethanolamine Biosynthesis PE(18:1(12Z)-2OH(9,10)/18:0) (SMP0127282, PW128901)

Organism: Homo sapiens
Category: Metabolite Pathway / Metabolic

Description:
Phosphatidylethanolamines (PE) are a class of phospholipids that incorporate a phosphoric acid headgroup into a diacylglycerol backbone. They are the second most abundant phospholipid in eukaryotic cell membranes, and contrary to phosphatidylcholine, it is concentrated with phosphatidylserine in the cell membrane's inner leaflet. In Homo sapiens, there exist two phosphatidylethanolamine biosynthesis pathways. In the visualization, all enzymes that are dark green in colour are membrane-localized. The first pathway synthesizes phosphatidylethanolamine from ethanolamine via the Kennedy pathway. First, the cytosol-localized enzyme choline/ethanolamine kinase catalyzes the conversion of choline into phosphocholine. Second, choline-phosphate cytidylyltransferase, localized to the endoplasmic reticulum membrane, catalyzes the conversion of phosphocholine to CDP-choline. Last, choline/ethanolaminephosphotransferase catalyzes phosphatidylcholine biosynthesis from CDP-choline. It requires either magnesium or manganese ions as cofactors. Phosphatidylethanolamine is also synthesized from phosphatidylserine at the mitochondrial inner membrane by phosphatidylserine decarboxylase. Phosphatidylserine, itself, is synthesized using a base-exchange reaction with phosphatidylcholine. This reaction is catalyzed by phosphatidylserine synthase which is located in the endoplasmic reticulum membrane.

Reactions among these elements:
1. Ethanolamine + Adenosine triphosphate => O-Phosphoethanolamine + Adenosine diphosphate + Hydrogen Ion; catalysed by Choline/ethanolamine kinase (CHKA)
2. Cytidine triphosphate + O-Phosphoethanolamine => Pyrophosphate + CDP-ethanolamine; catalysed by Ethanolamine-phosphate cytidylyltransferase (PCYT2)

Proteins:
Choline/ethanolamine kinase (CHKB, Q9Y259); Ethanolamine-phosphate cytidylyltransferase (PCYT2, Q99447); PhosphatidylSerine SYnthase; Choline/EthanolaminePhosphoTransferase

Genes in the diagram:
CHKA, PTDSS1, PISD, CEPT1

Metabolites:
Adenosine diphosphate; Adenosine triphosphate; Carbon dioxide; CDP-ethanolamine; Choline; Cytidine monophosphate; Cytidine triphosphate; Ethanolamine; Hydrogen Ion; L-Serine; O-Phosphoethanolamine; Phosphatidylcholine; Pyrophosphate

References:
PMID 22791820, PMID 10893425, PMID 19915674, PMID 1618328, PMID 16554811, PMID 15489334, PMID 9083101, PMID 14702039